One subsystem of Veillonella sp. 6_1_27 (cgj-tang/MAMBO_MCMC_run), a genome-scale metabolic model of Veillonella sp.: 4 reactions and 4 genes.
The model file names no subsystems; reactions are grouped by the subsystem or pathway that their identifiers have in BiGG, VMH, KEGG or MetaCyc, so a group may be only a fragment of its pathway.

- 2-Demethylmenaquinone 8 + S-Adenosyl-L-methionine ⇌ S-Adenosyl-L-homocysteine + proton + Menaquinone 8 in the cytosol. S-adenosylmethione:2-demthylmenaquinone methyltransferase (menaquinone 8), encoded by 0000000.0.peg.1350 or 0000000.0.peg.330.
- S-Adenosyl-L-methionine + Demethylphylloquinone ⇌ S-Adenosyl-L-homocysteine + proton + phylloquinone in the cytosol. 2-heptaprenyl-1,4-naphthoquinone methyltransferase (EC 2.1.1.163) (EC 2.1.1.-), encoded by 0000000.0.peg.1350 or 0000000.0.peg.1350 or 0000000.0.peg.330.
- 1,4-Dihydroxy-2-naphthoate + Phytyl diphosphate ⇌ carbon dioxide + Demethylphylloquinone + proton + Diphosphate in the cytosol. 1,4-dihydroxy-2-naphthoate octaprenyltransferase (EC 2.5.1.74), encoded by 0000000.0.peg.1402.
- 2-Oxoglutarate + proton + Isochorismate → 2-Succinyl-5-enolpyruvyl-6-hydroxy-3-cyclohexene-1-carboxylate + carbon dioxide in the cytosol. 2-succinyl-5-enolpyruvyl-6-hydroxy-3-cyclohexene-1-carboxylic-acid synthase (EC 2.2.1.9), encoded by 0000000.0.peg.1433.

Genes: 0000000.0.peg.1350, 0000000.0.peg.330, 0000000.0.peg.1402, 0000000.0.peg.1433

Subsystem: Ubiquinone and other terpenoid-quinone biosynthesis